AGORA2 Bacillus atrophaeus 1942: Glycolysis/gluconeogenesis
Organism: Bacillus atrophaeus 1942
35 reactions and 67 genes.

- H2O + Salicin 6-phosphate → 2-(Hydroxymethyl)phenol + D-Glucose 6-phosphate in the cytosol. 6-phospho-beta-glucosidase (EC 3.2.1.86), encoded by BATR1942_RS19685 or BATR1942_RS16900 or WP_003326257.1 or licH [WP_003326353.1] or BATR1942_RS11055 or BATR1942_RS16515 or WP_003325267.1. MetaNetX MNXR68225.
- D-Glucose 6-phosphate ⇌ beta-D-glucose 6-phosphate in the cytosol. alpha-D-Glucose 6-phosphate ketol-isomerase (EC 5.3.1.9), encoded by AAHT65_RS01490 [WP_003327190.1] or BATR1942_RS12970. MetaNetX MNXR69084.
- beta-D-glucose 6-phosphate ⇌ D-Fructose 6-phosphate in the cytosol. beta-D-Glucose 6-phosphate ketol-isomerase (EC 5.3.1.9), encoded by AAHT65_RS01490 [WP_003327190.1] or BATR1942_RS12970. MetaNetX MNXR82946.
- ATP + D-Fructose 6-phosphate → ADP + D-Fructose 1,6-bisphosphate + H+ in the cytosol. Phosphofructokinase (EC 2.7.1.11), encoded by 720555.4.2502_22.peg. MetaNetX MNXR102507.
- D-Fructose 1,6-bisphosphate ⇌ Dihydroxyacetone phosphate + Glyceraldehyde 3-phosphate in the cytosol. Fructose-Bisphosphate Aldolase (EC 4.1.2.13), encoded by 720555.4.3358_5.peg. Rhea 14732; KEGG R01068; MetaNetX MNXR99459.
- Dihydroxyacetone phosphate ⇌ Glyceraldehyde 3-phosphate in the cytosol. Triose-Phosphate Isomerase (EC 5.3.1.1), encoded by 720555.4.3036_45.peg. KEGG R01015; MetaNetX MNXR104918.
- Glyceraldehyde 3-phosphate + NAD+ + phosphate ⇌ 3-Phospho-D-glyceroyl phosphate + H+ + NADH in the cytosol. Glyceraldehyde-3-Phosphate Dehydrogenase (EC 1.2.1.12, 1.2.1.59), encoded by 720555.4.3039_11.peg. Rhea 10303; KEGG R01061; MetaNetX MNXR100040.
- 3-Phospho-D-glyceroyl phosphate + H2O → 3-Phospho-D-glycerate + H+ + phosphate in the cytosol. Acylphosphatase (EC 3.6.1.7), encoded by BATR1942_RS01360. KEGG R01515; MetaNetX MNXR95410.
- 3-Phospho-D-glycerate + ATP ⇌ 3-Phospho-D-glyceroyl phosphate + ADP in the cytosol. Phosphoglycerate Kinase (EC 2.7.2.3), encoded by 720555.4.3037_30.peg. Rhea 14804; KEGG R01512; MetaNetX MNXR102538.
- Glyceraldehyde 3-phosphate + NADP+ + phosphate ⇌ 3-Phospho-D-glyceroyl phosphate + H+ + NADPH in the cytosol. D-Glyceraldehyde-3-phosphate:NADP+ oxidoreductase(phosphorylating) (EC 1.2.1.13, 1.2.1.59), encoded by 720555.4.2485_15.peg or 720555.4.2705_12.peg or 720555.4.3654_12.peg. MetaNetX MNXR50925.
- D-Glycerate 2-phosphate ⇌ 3-Phospho-D-glycerate in the cytosol. Phosphoglycerate Mutase (EC 5.4.2.1, 5.4.2.11, 5.4.2.12), encoded by 720555.4.3035_34.peg. Rhea 15904; KEGG R01518; MetaNetX MNXR102547.
- D-Fructose 1,6-bisphosphate + H2O → D-Fructose 6-phosphate + phosphate in the cytosol. Fructose-Bisphosphatase (EC 3.1.3.11), encoded by 720555.4.3355_10.peg or 720555.4.3692_9.peg. MetaNetX MNXR99465.
- D-Glucose 6-phosphate ⇌ D-Fructose 6-phosphate in the cytosol. Glucose-6-Phosphate Isomerase (EC 5.3.1.9), encoded by 720555.4.2741_27.peg. MetaNetX MNXR102535.
- D-Glucose 1-phosphate ⇌ D-Glucose 6-phosphate in the cytosol. Phosphoglucomutase (EC 5.4.2.2, 5.4.2.5, 5.4.2.8), encoded by BATR1942_RS02220 or WP_003327830.1. KEGG R08639; MetaNetX MNXR102548.
- H2O + Salicin 6-phosphate → 2-(Hydroxymethyl)phenol + beta-D-glucose 6-phosphate in the cytosol. Salicin 6 phosphate glucohydrolase (EC 3.2.1.86), encoded by (BATR1942_RS16900 or WP_003326257.1 or BATR1942_RS19685 or BATR1942_RS16515 or WP_003325267.1 or licH [WP_003326353.1] or BATR1942_RS11055) or (BATR1942_RS16900 or WP_003326257.1 or BATR1942_RS19685 or WP_003325267.1 or BATR1942_RS16515 or licH [WP_003326353.1] or BATR1942_RS11055). MetaNetX MNXR54928.
- Arbutin 6-phosphate + H2O → D-Glucose 6-phosphate + Hydroquinone in the cytosol. Arbutin 6-phosphate glucohydrolase (EC 3.2.1.86), encoded by WP_003326257.1 or BATR1942_RS16900 or BATR1942_RS19685 or BATR1942_RS16515 or WP_003325267.1 or BATR1942_RS11055 or licH [WP_003326353.1]. MetaNetX MNXR80352.
- Arbutin 6-phosphate + H2O → beta-D-glucose 6-phosphate + Hydroquinone in the cytosol. Arbutin 6-phosphate glucohydrolase (EC 3.2.1.86), encoded by (BATR1942_RS16900 or WP_003326257.1 or BATR1942_RS19685 or BATR1942_RS16515 or WP_003325267.1 or licH [WP_003326353.1] or BATR1942_RS11055) or (BATR1942_RS19685 or WP_003326257.1 or BATR1942_RS16900 or BATR1942_RS11055 or licH [WP_003326353.1] or BATR1942_RS16515 or WP_003325267.1). MetaNetX MNXR79708.
- Ethanol + NAD+ ⇌ Acetaldehyde + H+ + NADH in the cytosol. alcohol dehydrogenase (ethanol) (EC 1.1.1.1, 1.1.1.71), encoded by (WP_003327219.1 or BATR1942_RS07030 or WP_003326009.1 or WP_003327856.1 or WP_003327930.1) or (WP_003327856.1 or WP_003327930.1 or BATR1942_RS07030 or WP_003326009.1 or WP_003327219.1). Rhea 25293; KEGG R00754; MetaNetX MNXR95725.
- Acetaldehyde + H2O + NAD+ → Acetate + 2 H+ + NADH in the cytosol. Aldehyde Dehydrogenase (Acetaldehyde, NAD) (EC 1.2.1.3, 1.2.1.5), encoded by WP_003326441.1 or BATR1942_RS17175 or WP_003327962.1 or BATR1942_RS07875 or WP_003328354.1 or BATR1942_RS01215 or WP_003326192.1 or BATR1942_RS16180. Rhea 25297; KEGG R00710; MetaNetX MNXR95749.
- Acetate + ATP + CoA → Acetyl-CoA + AMP + Diphosphate in the cytosol. Acetyl Coenzyme A Synthetase (EC 6.2.1.1), encoded by BATR1942_RS12025. Rhea 23179; KEGG R00235; MetaNetX MNXR95413.
- S-Acetyldihydrolipoamide + CoA ⇌ Acetyl-CoA + dihydrolipoamide in the cytosol. pyruvate dehydrogenase (dihydrolipoamide) reversible (EC 2.3.1.12), encoded by BATR1942_RS04885 or BATR1942_RS01560. MetaNetX MNXR55828.
- dihydrolipoamide + NAD+ → H+ + lipoamide + NADH in the cytosol. pyruvate dehydrogenase (dihydrolipoamide dehydrogenase) (EC 1.8.1.4), encoded by BATR1942_RS09780 or BATR1942_RS04890 or BATR1942_RS01565. MetaNetX MNXR55548.
- D-Glyceraldehyde + H2O + NAD+ → D-glycerate + 2 H+ + NADH in the cytosol. aldehyde dehydrogenase D glyceraldehyde NAD, encoded by WP_003328354.1 or BATR1942_RS01215 or WP_003326192.1 or BATR1942_RS16180 or WP_003326441.1 or BATR1942_RS17175 or WP_003327962.1 or BATR1942_RS07875.
- 6-Phospho-beta-D-glucosyl-(1,4)-D-glucose + H2O → D-Glucose 6-phosphate + D-glucose in the cytosol. 6-phospho-beta-glucosidase (EC 3.2.1.86), encoded by (BATR1942_RS11055 or licH [WP_003326353.1] or BATR1942_RS16515 or WP_003325267.1 or BATR1942_RS19685 or WP_003326257.1 or BATR1942_RS16900) or (WP_003326257.1 or BATR1942_RS16900 or BATR1942_RS19685 or WP_003325267.1 or BATR1942_RS16515 or BATR1942_RS11055 or licH [WP_003326353.1]). MetaNetX MNXR93692.
- ATP + D-glucose → ADP + D-Glucose 6-phosphate + H+ in the cytosol. Hexokinase (D-Glucose:ATP) (EC 2.7.1.1, 2.7.1.2), encoded by WP_003325412.1 or BATR1942_RS10185. Rhea 17828; KEGG R00299; MetaNetX MNXR100612.
- D-Glycerate 2-phosphate ⇌ H2O + Phosphoenolpyruvate in the cytosol. Enolase (EC 4.2.1.11), encoded by 720555.4.3034_3.peg. Rhea 10167; KEGG R00658; MetaNetX MNXR97932.
- ADP + H+ + Phosphoenolpyruvate → ATP + Pyruvate in the cytosol. Pyruvate Kinase (EC 2.7.1.40), encoded by 720555.4.2501_36.peg. Rhea 18160; KEGG R00200; MetaNetX MNXR103371.
- L-lactate + NAD+ ⇌ H+ + NADH + Pyruvate in the cytosol. L-Lactate Dehydrogenase (EC 1.1.1.27), encoded by (BATR1942_RS19470 or WP_003328025.1) or (WP_003328025.1 or BATR1942_RS19470). Rhea 23447; KEGG R00703; MetaNetX MNXR101040.
- ATP + D-Fructose 1-phosphate → ADP + D-Fructose 1,6-bisphosphate + H+ in the cytosol. fructose-1-phosphate kinase (EC 2.7.1.56), encoded by (unknown gene and (BATR1942_RS04780 or WP_003327237.1)) or (BATR1942_RS16310 or WP_003326406.1). MetaNetX MNXR2301.
- D-Fructose 1-phosphate + H2O → D-Fructose + phosphate in the cytosol. fructose-1-phosphatase, encoded by WP_003327640.1. MetaNetX MNXR79439.
- ATP + D-Glucose 1-phosphate + H+ → ADP alpha-D-glucoside(2-) + Diphosphate in the cytosol. glucose-1-phosphate adenylyltransferase (EC 2.7.7.27), encoded by (WP_003324903.1 or BATR1942_RS12625 or WP_003324902.1) and BATR1942_RS12620. MetaNetX MNXR33815.
- ATP + beta D-glucose → ADP + beta-D-glucose 6-phosphate + H+ in the cytosol. ATPD-glucose 6-phosphotransferase (EC 2.7.1.1), encoded by BATR1942_RS10185 or WP_003325412.1. MetaNetX MNXR5673.
- 3-Phospho-D-erythronate ⇌ H2O + Phosphoenol-4-deoxy-3-tetrulosonate in the cytosol. 3-Phospho-D-erythronate hydro-lyase, encoded by BATR1942_RS12545 or WP_003324919.1.
- ATP + D-Tagatose 6-phosphate → ADP + H+ + D-Tagatose 1,6-biphosphate in the cytosol. Phosphofructokinase (EC 2.7.1.11), encoded by (unknown gene and (BATR1942_RS04780 or WP_003327237.1)) or BATR1942_RS11775 or (BATR1942_RS17920 or BATR1942_RS09170 or WP_003328098.1 or BATR1942_RS17925) or ispE [WP_003328587.1] or (WP_003326406.1 or BATR1942_RS16310). MetaNetX MNXR4173.
- 3-(ADP)-2-phosphoglycerate + H2O ⇌ 3-(ADP)-glycerate + H+ + phosphate in the cytosol. 3-(ADP)-2-phosphoglycerate phosphohydrolase, encoded by WP_004429524.1.

Genes: BATR1942_RS19685, BATR1942_RS16900, WP_003326257.1, licH, BATR1942_RS11055, BATR1942_RS16515, WP_003325267.1, BATR1942_RS12025, BATR1942_RS01360, WP_003327219.1, BATR1942_RS07030, WP_003326009.1, WP_003327856.1, WP_003327930.1, WP_003326441.1, BATR1942_RS17175, WP_003327962.1, BATR1942_RS07875, WP_003328354.1, BATR1942_RS01215, WP_003326192.1, BATR1942_RS16180, 720555.4.3034_3.peg, 720555.4.3358_5.peg, 720555.4.3355_10.peg, 720555.4.3692_9.peg, BATR1942_RS04780, WP_003327237.1, BATR1942_RS16310, WP_003326406.1, WP_003327640.1, AAHT65_RS01490, BATR1942_RS12970, 720555.4.3039_11.peg, 720555.4.2485_15.peg, 720555.4.2705_12.peg, 720555.4.3654_12.peg, WP_003324903.1, BATR1942_RS12625, WP_003324902.1, BATR1942_RS12620, WP_003325412.1, BATR1942_RS10185, BATR1942_RS19470, WP_003328025.1, BATR1942_RS04885, BATR1942_RS01560, BATR1942_RS09780, BATR1942_RS04890, BATR1942_RS01565, BATR1942_RS12545, WP_003324919.1, 720555.4.2502_22.peg, BATR1942_RS11775, BATR1942_RS17920, BATR1942_RS09170, WP_003328098.1, BATR1942_RS17925, ispE, 720555.4.2741_27.peg, 720555.4.3037_30.peg, 720555.4.3035_34.peg, BATR1942_RS02220, WP_003327830.1, WP_004429524.1, 720555.4.2501_36.peg, 720555.4.3036_45.peg